B2M13 (sirno/niche_expansion_data): Membrane Lipid Metabolism
Organism: an organism or community that the file does not name
61 reactions and 31 genes.
The model file names no subsystems; reactions are grouped by the subsystem or pathway that their identifiers have in BiGG, VMH, KEGG or MetaCyc, so a group may be only a fragment of its pathway.

- Butanoyl-CoA + FAD <-> Crotonoyl-CoA + FADH2 in the cytosol. Acyl-CoA dehydrogenase (butanoyl-CoA) (EC 1.3.99.3), encoded by SEED_fig_6666666_289157_peg_2081 or SEED_fig_6666666_289157_peg_46 or SEED_fig_6666666_289157_peg_645.
- (S)-3-Hydroxybutanoyl-CoA <-> Crotonoyl-CoA + H2O in the cytosol. 3-hydroxyacyl-CoA dehydratase (3-hydroxybutanoyl-CoA) (EC 4.2.1.55), encoded by SEED_fig_6666666_289157_peg_1451 or SEED_fig_6666666_289157_peg_1926 or SEED_fig_6666666_289157_peg_646 or SEED_fig_6666666_289157_peg_9.
- FAD + Hexanoyl-CoA (n-C6:0CoA) <-> FADH2 + Trans-Hex-2-enoyl-CoA in the cytosol. Acyl-CoA dehydrogenase (hexanoyl-CoA) (EC 1.3.99.3), encoded by SEED_fig_6666666_289157_peg_2081 or SEED_fig_6666666_289157_peg_46 or SEED_fig_6666666_289157_peg_645.
- (S)-3-Hydroxyhexanoyl-CoA <-> H2O + Trans-Hex-2-enoyl-CoA in the cytosol. 3-hydroxyacyl-CoA dehydratase (3-hydroxyhexanoyl-CoA) (EC 4.2.1.74), encoded by SEED_fig_6666666_289157_peg_1451 or SEED_fig_6666666_289157_peg_1926 or SEED_fig_6666666_289157_peg_646 or SEED_fig_6666666_289157_peg_9.
- FAD + Octanoyl-CoA (n-C8:0CoA) <-> FADH2 + Trans-Oct-2-enoyl-CoA in the cytosol. Acyl-CoA dehydrogenase (octanoyl-CoA) (EC 1.3.99.3), encoded by SEED_fig_6666666_289157_peg_2081 or SEED_fig_6666666_289157_peg_46 or SEED_fig_6666666_289157_peg_645.
- (S)-3-Hydroxyoctanoyl-CoA <-> H2O + Trans-Oct-2-enoyl-CoA in the cytosol. 3-hydroxyacyl-CoA dehydratase (3-hydroxyoctanoyl-CoA) (EC 4.2.1.74), encoded by SEED_fig_6666666_289157_peg_1451 or SEED_fig_6666666_289157_peg_1926 or SEED_fig_6666666_289157_peg_646 or SEED_fig_6666666_289157_peg_9.
- Dodecanoyl-CoA (n-C12:0CoA) + FAD -> Trans-Dodec-2-enoyl-CoA + FADH2 in the cytosol. Acyl-CoA dehydrogenase (dodecanoyl-CoA) (EC 1.3.99.3), encoded by SEED_fig_6666666_289157_peg_2081 or SEED_fig_6666666_289157_peg_46 or SEED_fig_6666666_289157_peg_645.
- (S)-3-Hydroxydodecanoyl-CoA <-> Trans-Dodec-2-enoyl-CoA + H2O in the cytosol. 3-hydroxyacyl-CoA dehydratase (3-hydroxydodecanoyl-CoA) (EC 4.2.1.74), encoded by SEED_fig_6666666_289157_peg_1451 or SEED_fig_6666666_289157_peg_1926 or SEED_fig_6666666_289157_peg_9.
- FAD + Tetradecanoyl-CoA (n-C14:0CoA) <-> FADH2 + Trans-Tetradec-2-enoyl-CoA in the cytosol. Acyl-CoA dehydrogenase (tetradecanoyl-CoA) (EC 1.3.99.3), encoded by SEED_fig_6666666_289157_peg_2081 or SEED_fig_6666666_289157_peg_46 or SEED_fig_6666666_289157_peg_645.
- Tetradecenoyl-CoA (n-C14:1CoA) <-> Trans-Tetradec-2-enoyl-CoA in the cytosol. 3-cis-2-trans-enoyl-CoA isomerase (EC 5.3.3.8), encoded by SEED_fig_6666666_289157_peg_1451 or SEED_fig_6666666_289157_peg_1926 or SEED_fig_6666666_289157_peg_3167.
- (S)-3-Hydroxytetradecanoyl-CoA <-> H2O + Trans-Tetradec-2-enoyl-CoA in the cytosol. 3-hydroxyacyl-CoA dehydratase (3-hydroxytetradecanoyl-CoA) (EC 4.2.1.74), encoded by SEED_fig_6666666_289157_peg_1451 or SEED_fig_6666666_289157_peg_1926 or SEED_fig_6666666_289157_peg_646 or SEED_fig_6666666_289157_peg_9.
- FAD + Stearoyl-CoA (n-C18:0CoA) <-> FADH2 + Trans-Octadec-2-enoyl-CoA in the cytosol. Acyl-CoA dehydrogenase (octadecanoyl-CoA), encoded by SEED_fig_6666666_289157_peg_2081 or SEED_fig_6666666_289157_peg_46 or SEED_fig_6666666_289157_peg_645.
- Octadecenoyl-CoA (n-C18:1CoA) <-> Trans-Octadec-2-enoyl-CoA in the cytosol. 3-cis-2-trans-enoyl-CoA isomerase (EC 5.3.3.8), encoded by SEED_fig_6666666_289157_peg_1451 or SEED_fig_6666666_289157_peg_1926 or SEED_fig_6666666_289157_peg_3167.
- (S)-3-Hydroxyoctadecanoyl-CoA <-> H2O + Trans-Octadec-2-enoyl-CoA in the cytosol. 3-hydroxyacyl-CoA dehydratase (3-hydroxyoctadecanoyl-CoA) (EC 4.2.1.134), encoded by SEED_fig_6666666_289157_peg_1451 or SEED_fig_6666666_289157_peg_1926.
- Hexadecenoyl-CoA (n-C16:1CoA) <-> Trans-Hexadec-2-enoyl-CoA in the cytosol. 3-cis-2-trans-enoyl-CoA isomerase (EC 5.3.3.8), encoded by SEED_fig_6666666_289157_peg_1451 or SEED_fig_6666666_289157_peg_1926 or SEED_fig_6666666_289157_peg_3167.
- FAD + Palmitoyl-CoA (n-C16:0CoA) <-> FADH2 + Trans-Hexadec-2-enoyl-CoA in the cytosol. Acyl-CoA dehydrogenase (hexadecanoyl-CoA) (EC 1.3.99.3), encoded by SEED_fig_6666666_289157_peg_2081 or SEED_fig_6666666_289157_peg_46 or SEED_fig_6666666_289157_peg_645.
- (S)-3-Hydroxyhexadecanoyl-CoA <-> H2O + Trans-Hexadec-2-enoyl-CoA in the cytosol. 3-hydroxyacyl-CoA dehydratase (3-hydroxyhexadecanoyl-CoA) (EC 4.2.1.74), encoded by SEED_fig_6666666_289157_peg_1451 or SEED_fig_6666666_289157_peg_1926 or SEED_fig_6666666_289157_peg_646 or SEED_fig_6666666_289157_peg_9.
- 2 Acetyl-CoA <-> Acetoacetyl-CoA + CoA in the cytosol. Acetyl-CoA C-acetyltransferase (EC 2.3.1.9), encoded by SEED_fig_6666666_289157_peg_10 or SEED_fig_6666666_289157_peg_2956.
- Acetoacetyl-CoA + H+ + NADH <-> (S)-3-Hydroxybutanoyl-CoA + NAD+ in the cytosol. 3-hydroxyacyl-CoA dehydrogenase (acetoacetyl-CoA) (EC 1.1.1.35), encoded by SEED_fig_6666666_289157_peg_3375.
- (S)-3-Hydroxybutanoyl-CoA + NAD+ -> Acetoacetyl-CoA + H+ + NADH in the cytosol. 3-hydroxyacyl-CoA dehydrogenase (acetoacetyl-CoA) (EC 1.1.1.35), encoded by SEED_fig_6666666_289157_peg_2082 or SEED_fig_6666666_289157_peg_3167 or SEED_fig_6666666_289157_peg_9.
- Acetoacetyl-CoA + CoA -> 2 Acetyl-CoA in the cytosol. 3-ketoacyl-CoA thiolase (EC 2.3.1.9), encoded by SEED_fig_6666666_289157_peg_10 or SEED_fig_6666666_289157_peg_2085.
- Acetyl-CoA + Butanoyl-CoA <-> 3-Oxohexanoyl-CoA + CoA in the cytosol. Acetyl-CoA C-acyltransferase (butanoyl-CoA) (r) (EC 2.3.1.9), encoded by SEED_fig_6666666_289157_peg_10.
- 3-Oxohexanoyl-CoA + H+ + NADH <-> (S)-3-Hydroxyhexanoyl-CoA + NAD+ in the cytosol. 3-hydroxyacyl-CoA dehydrogenase (3-oxohexanoyl-CoA) (EC 1.1.1.35), encoded by SEED_fig_6666666_289157_peg_3375.
- (S)-3-Hydroxyhexanoyl-CoA + NAD+ -> 3-Oxohexanoyl-CoA + H+ + NADH in the cytosol. 3-hydroxyacyl-CoA dehydrogenase (3-oxohexanoyl-CoA) (EC 1.1.1.35), encoded by SEED_fig_6666666_289157_peg_2082 or SEED_fig_6666666_289157_peg_3167 or SEED_fig_6666666_289157_peg_9.
- Acetyl-CoA + Hexanoyl-CoA (n-C6:0CoA) <-> 3-Oxooctanoyl-CoA + CoA in the cytosol. Acetyl-CoA C-acyltransferase (hexanoyl-CoA) (r) (EC 2.3.1.9), encoded by SEED_fig_6666666_289157_peg_10.
- 3-Oxooctanoyl-CoA + H+ + NADH <-> (S)-3-Hydroxyoctanoyl-CoA + NAD+ in the cytosol. 3-hydroxyacyl-CoA dehydrogenase (3-oxooctanoyl-CoA) (EC 1.1.1.35), encoded by SEED_fig_6666666_289157_peg_3375.
- (S)-3-Hydroxyoctanoyl-CoA + NAD+ -> 3-Oxooctanoyl-CoA + H+ + NADH in the cytosol. 3-hydroxyacyl-CoA dehydrogenase (3-oxooctanoyl-CoA) (EC 1.1.1.35), encoded by SEED_fig_6666666_289157_peg_2082 or SEED_fig_6666666_289157_peg_3167 or SEED_fig_6666666_289157_peg_9.
- Acetyl-CoA + Octanoyl-CoA (n-C8:0CoA) <-> 3-Oxodecanoyl-CoA + CoA in the cytosol. Acetyl-CoA C-acyltransferase (octanoyl-CoA) (r) (EC 2.3.1.9), encoded by SEED_fig_6666666_289157_peg_10.
- 3-Oxodecanoyl-CoA + H+ + NADH <-> (S)-3-Hydroxydecanoyl-CoA + NAD+ in the cytosol. 3-hydroxyacyl-CoA dehydrogenase (3-oxodecanoyl-CoA) (EC 1.1.1.35), encoded by SEED_fig_6666666_289157_peg_3375.
- (S)-3-Hydroxydecanoyl-CoA <-> Trans-Dec-2-enoyl-CoA + H2O in the cytosol. 3-hydroxyacyl-CoA dehydratase (3-hydroxydecanoyl-CoA) (EC 4.2.1.74), encoded by SEED_fig_6666666_289157_peg_1451 or SEED_fig_6666666_289157_peg_1926 or SEED_fig_6666666_289157_peg_646 or SEED_fig_6666666_289157_peg_9.
- Decanoyl-CoA (n-C10:0CoA) + FAD <-> Trans-Dec-2-enoyl-CoA + FADH2 in the cytosol. Acyl-CoA dehydrogenase (decanoyl-CoA) (EC 1.3.99.3), encoded by SEED_fig_6666666_289157_peg_2081 or SEED_fig_6666666_289157_peg_46 or SEED_fig_6666666_289157_peg_645.
- (S)-3-Hydroxydecanoyl-CoA + NAD+ -> 3-Oxodecanoyl-CoA + H+ + NADH in the cytosol. 3-hydroxyacyl-CoA dehydrogenase (3-oxodecanoyl-CoA) (EC 1.1.1.35), encoded by SEED_fig_6666666_289157_peg_2082 or SEED_fig_6666666_289157_peg_3167 or SEED_fig_6666666_289157_peg_9.
- Acetyl-CoA + Dodecanoyl-CoA (n-C12:0CoA) <-> 3-Oxotetradecanoyl-CoA + CoA in the cytosol. Acetyl-CoA C-acyltransferase (dodecanoyl-CoA) (r) (EC 2.3.1.9), encoded by SEED_fig_6666666_289157_peg_10.
- 3-Oxotetradecanoyl-CoA + H+ + NADH <-> (S)-3-Hydroxytetradecanoyl-CoA + NAD+ in the cytosol. 3-hydroxyacyl-CoA dehydrogenase (3-oxotetradecanoyl-CoA) (EC 1.1.1.35), encoded by SEED_fig_6666666_289157_peg_3375.
- (S)-3-Hydroxytetradecanoyl-CoA + NAD+ -> 3-Oxotetradecanoyl-CoA + H+ + NADH in the cytosol. 3-hydroxyacyl-CoA dehydrogenase (3-oxotetradecanoyl-CoA) (EC 1.1.1.35), encoded by SEED_fig_6666666_289157_peg_2082 or SEED_fig_6666666_289157_peg_3167 or SEED_fig_6666666_289157_peg_9.
- Acetyl-CoA + Tetradecanoyl-CoA (n-C14:0CoA) <-> 3-Oxohexadecanoyl-CoA + CoA in the cytosol. Acetyl-CoA C-acyltransferase (tetradecanoyl-CoA) (r) (EC 2.3.1.9), encoded by SEED_fig_6666666_289157_peg_10.
- 3-Oxohexadecanoyl-CoA + H+ + NADH <-> (S)-3-Hydroxyhexadecanoyl-CoA + NAD+ in the cytosol. 3-hydroxyacyl-CoA dehydrogenase (3-oxohexadecanoyl-CoA) (EC 1.1.1.35), encoded by SEED_fig_6666666_289157_peg_3375.
- (S)-3-Hydroxyhexadecanoyl-CoA + NAD+ -> 3-Oxohexadecanoyl-CoA + H+ + NADH in the cytosol. 3-hydroxyacyl-CoA dehydrogenase (3-oxohexadecanoyl-CoA) (EC 1.1.1.35), encoded by SEED_fig_6666666_289157_peg_2082 or SEED_fig_6666666_289157_peg_3167 or SEED_fig_6666666_289157_peg_9.
- 3-Oxooctadecanoyl-CoA + CoA <-> Acetyl-CoA + Palmitoyl-CoA (n-C16:0CoA) in the cytosol. Acetyl-CoA acyltransferase (hexadecanoyl-CoA), (r), encoded by SEED_fig_6666666_289157_peg_10.
- Acetyl-CoA + ATP + Bicarbonate -> ADP + H+ + Malonyl-CoA + Phosphate in the cytosol. Acetyl-CoA carboxylase (EC 6.4.1.2), encoded by (SEED_fig_6666666_289157_peg_224 and SEED_fig_6666666_289157_peg_225) or (SEED_fig_6666666_289157_peg_1374 and SEED_fig_6666666_289157_peg_1625 and SEED_fig_6666666_289157_peg_224) or (SEED_fig_6666666_289157_peg_1625 and SEED_fig_6666666_289157_peg_224 and SEED_fig_6666666_289157_peg_225).
- Acyl carrier protein + Malonyl-CoA <-> CoA + Malonyl-[acyl-carrier protein] in the cytosol. Malonyl-CoA-ACP transacylase (EC 2.3.1.86), encoded by SEED_fig_6666666_289157_peg_308 or (SEED_fig_6666666_289157_peg_308 and SEED_fig_6666666_289157_peg_310).
- Acetoacetyl-ACP + 14 H+ + 4 Malonyl-[acyl-carrier protein] + 10 NADPH -> 4 Acyl carrier protein + 4 CO2 + Dodecanoyl-ACP (n-C12:0ACP) + 5 H2O + 10 NADP+ in the cytosol. Fatty acid biosynthesis (n-C12:0), encoded by SEED_fig_6666666_289157_peg_309 or (SEED_fig_6666666_289157_peg_309 and SEED_fig_6666666_289157_peg_311).
- Acyl carrier protein + Acetyl-CoA <-> Acetyl-ACP + CoA in the cytosol. Acetyl-CoA ACP transacylase (EC 2.3.1.86), encoded by SEED_fig_6666666_289157_peg_1088 or SEED_fig_6666666_289157_peg_1091 or SEED_fig_6666666_289157_peg_1298 or SEED_fig_6666666_289157_peg_2095 or SEED_fig_6666666_289157_peg_310 or SEED_fig_6666666_289157_peg_847.
- Acetyl-ACP + H+ + Malonyl-[acyl-carrier protein] -> Acyl carrier protein + Acetoacetyl-ACP + CO2 in the cytosol. Beta-ketoacyl-ACP synthase (EC 2.3.1.86), encoded by SEED_fig_6666666_289157_peg_1088 or SEED_fig_6666666_289157_peg_1091 or SEED_fig_6666666_289157_peg_1298 or SEED_fig_6666666_289157_peg_2095 or SEED_fig_6666666_289157_peg_311 or SEED_fig_6666666_289157_peg_847.
- Acetoacetyl-ACP + 17 H+ + 5 Malonyl-[acyl-carrier protein] + 12 NADPH -> 5 Acyl carrier protein + 5 CO2 + 6 H2O + Myristoyl-ACP (n-C14:0ACP) + 12 NADP+ in the cytosol. Fatty acid biosynthesis (n-C14:0), encoded by SEED_fig_6666666_289157_peg_309 or (SEED_fig_6666666_289157_peg_1091 and SEED_fig_6666666_289157_peg_3421) or (SEED_fig_6666666_289157_peg_309 and SEED_fig_6666666_289157_peg_311).
- Glycerol 3-phosphate + 0.14 Cis-hexadec-9-enoyl-[acyl-carrier protein] (n-C16:1) + 0.04 Myristoyl-ACP (n-C14:0ACP) + Cis-octadec-11-enoyl-[acyl-carrier protein] (n-C18:1) + 0.72 Palmitoyl-ACP (n-C16:0ACP) + 0.1 Cis-tetradec-7-enoyl-[acyl-carrier protein] (n-C14:1) -> 2 Acyl carrier protein + 0.02 Phosphatidate (E.coli) in the cytosol. Phosphatidic acid synthase (Ecoli), no gene assigned.
- CTP + H+ + 0.02 Phosphatidate (E.coli) <-> Diphosphate + 0.02 CDPdiacylglycerol (E coli) in the cytosol. CDP-Diacylglycerol synthetase (Ecoli), no gene assigned.
- Glycerol 3-phosphate + 0.02 CDPdiacylglycerol (E coli) <-> CMP + H+ + 0.02 Phosphatidylglycerophosphate (Ecoli) in the cytosol. Phosphatidylglycerol synthase (Ecoli), encoded by SEED_fig_6666666_289157_peg_1236.
- H2O + 0.02 Phosphatidylglycerophosphate (Ecoli) -> Phosphate + 0.02 Phosphatidylglycerol (Ecoli) in the cytosol. Phosphatidylglycerol phosphate phosphatase (Ecoli) (EC 3.1.3.27), encoded by SEED_fig_6666666_289157_peg_1214.
- Acetoacetyl-ACP + 16 H+ + 5 Malonyl-[acyl-carrier protein] + 11 NADPH -> 5 Acyl carrier protein + 5 CO2 + 6 H2O + 11 NADP+ + Cis-tetradec-7-enoyl-[acyl-carrier protein] (n-C14:1) in the cytosol. Fatty acid biosynthesis (n-C14:1), encoded by SEED_fig_6666666_289157_peg_309.
- Acetoacetyl-ACP + 20 H+ + 6 Malonyl-[acyl-carrier protein] + 14 NADPH -> 6 Acyl carrier protein + 6 CO2 + 7 H2O + 14 NADP+ + Palmitoyl-ACP (n-C16:0ACP) in the cytosol. Fatty acid biosynthesis (n-C16:0), encoded by SEED_fig_6666666_289157_peg_309 or (SEED_fig_6666666_289157_peg_1091 and SEED_fig_6666666_289157_peg_3421) or (SEED_fig_6666666_289157_peg_309 and SEED_fig_6666666_289157_peg_311).
- Acetoacetyl-ACP + 19 H+ + 6 Malonyl-[acyl-carrier protein] + 13 NADPH -> 6 Acyl carrier protein + 6 CO2 + 7 H2O + Cis-hexadec-9-enoyl-[acyl-carrier protein] (n-C16:1) + 13 NADP+ in the cytosol. Fatty acid biosynthesis (n-C16:1), encoded by SEED_fig_6666666_289157_peg_309.
- Acetoacetyl-ACP + 22 H+ + 7 Malonyl-[acyl-carrier protein] + 15 NADPH -> 7 Acyl carrier protein + 7 CO2 + 8 H2O + 15 NADP+ + Cis-octadec-11-enoyl-[acyl-carrier protein] (n-C18:1) in the cytosol. Fatty acid biosynthesis (n-C18:1), encoded by (SEED_fig_6666666_289157_peg_1091 and SEED_fig_6666666_289157_peg_3421) or (SEED_fig_6666666_289157_peg_309 and SEED_fig_6666666_289157_peg_311).
- Dodecanoyl-ACP (n-C12:0ACP) + 2 H+ + Malonyl-[acyl-carrier protein] + NADPH -> (R)-3-Hydroxytetradecanoyl-[acyl-carrier protein] + Acyl carrier protein + CO2 + NADP+ in the cytosol. 3-hydroxy-myristoyl-ACP synthesis, encoded by SEED_fig_6666666_289157_peg_1091 or SEED_fig_6666666_289157_peg_309 or (SEED_fig_6666666_289157_peg_1091 and SEED_fig_6666666_289157_peg_3201) or (SEED_fig_6666666_289157_peg_1091 and SEED_fig_6666666_289157_peg_764) or (SEED_fig_6666666_289157_peg_309 and SEED_fig_6666666_289157_peg_311).
- Acetyl-CoA + H+ + Malonyl-[acyl-carrier protein] -> Acetoacetyl-ACP + CO2 + CoA in the cytosol. Beta-ketoacyl-ACP synthase (2) (EC 2.3.1.180), encoded by SEED_fig_6666666_289157_peg_1088 or SEED_fig_6666666_289157_peg_1091 or SEED_fig_6666666_289157_peg_2095.
- H+ + Malonyl-[acyl-carrier protein] -> Acetyl-ACP + CO2 in the cytosol. Malonyl-ACP decarboxylase (EC 4.1.1.87), encoded by SEED_fig_6666666_289157_peg_1088 or SEED_fig_6666666_289157_peg_1091 or SEED_fig_6666666_289157_peg_2095 or SEED_fig_6666666_289157_peg_847.
- 3-Oxododecanoyl-CoA + CoA -> Acetyl-CoA + Decanoyl-CoA (n-C10:0CoA) in the cytosol. Acetyl-CoA C-acyltransferase (decanoyl-CoA) (r) (EC 2.3.1.9), encoded by SEED_fig_6666666_289157_peg_10.
- 3-Oxododecanoyl-CoA + H+ + NADH <-> (S)-3-Hydroxydodecanoyl-CoA + NAD+ in the cytosol. 3-hydroxyacyl-CoA dehydrogenase (3-oxododecanoyl-CoA) (EC 1.1.1.35), encoded by SEED_fig_6666666_289157_peg_3375.
- (S)-3-Hydroxydodecanoyl-CoA + NAD+ -> 3-Oxododecanoyl-CoA + H+ + NADH in the cytosol. 3-hydroxyacyl-CoA dehydrogenase (3-oxododecanoyl-CoA) (EC 1.1.1.35), encoded by SEED_fig_6666666_289157_peg_2082 or SEED_fig_6666666_289157_peg_3167 or SEED_fig_6666666_289157_peg_9.
- 3-Oxooctadecanoyl-CoA + H+ + NADH <-> (S)-3-Hydroxyoctadecanoyl-CoA + NAD+ in the cytosol. 3-hydroxyacyl-CoA dehydrogenase (3-oxooctadecanoyl-CoA), peroxisomal (EC 1.1.1.35), encoded by SEED_fig_6666666_289157_peg_3375.
- (S)-3-Hydroxyoctadecanoyl-CoA + NAD+ -> 3-Oxooctadecanoyl-CoA + H+ + NADH in the cytosol. 3-hydroxyacyl-CoA dehydrogenase (3-oxooctadecanoyl-CoA) (EC 1.1.1.35), encoded by SEED_fig_6666666_289157_peg_3167.